One subsystem of AGORA2 Escherichia coli O104 H4 str Ec11 4988, a genome-scale metabolic model of Escherichia coli O104 H4 str Ec11 4988, version 2.01: 25 reactions and 29 genes.

reaction | equation | compartment | EC | gene rule | PMID
Amylomaltase (maltotriose) | Maltose + maltotriose -> D-glucose + Maltotetraose | cytosol | 2.4.1.25 | BAE65_RS18895 | -
beta-glucosidase (methyl-alpha-D-glucoside) | H2O + alpha-Methyl-D-glucoside <-> D-glucose + methanol | cytosol | 3.2.1.21 | WP_000871517.1 | -
beta-glucosidase | H2O + beta-Methylglucoside <-> D-glucose + methanol | cytosol | 3.2.1.21 | WP_000871517.1 | -
Maltose phosphorylase | Maltose + phosphate <-> beta D-Glucose 1-phosphate + D-glucose | cytosol | 2.4.1.8 | BAE65_RS06940 and BAE65_RS06940 | -
alpha,alpha-Trehalose:orthophosphate beta-D-glucosyltransferase | phosphate + Trehalose <-> beta D-Glucose 1-phosphate + D-glucose | cytosol | 2.4.1.64 | BAE65_RS06940 and BAE65_RS06940 | -
Sucrose:sucrose 1F-beta-D-fructosyltransferase | 2 Sucrose <-> 1F-beta-D-Fructosylsucrose + D-glucose | cytosol | - | BAE65_RS03840 or WP_001297200.1 | -
Amylomaltase (maltotetraose) | Maltose + Maltotetraose -> D-glucose + maltopentaose | cytosol | 2.4.1.25 | BAE65_RS18895 | -
Amylomaltase (maltopentaose) | Maltose + maltopentaose -> D-glucose + Maltohexaose | cytosol | 2.4.1.25 | BAE65_RS18895 | -
Amylomaltase (maltohexaose) | Maltose + Maltohexaose -> D-glucose + maltoheptaose | cytosol | 2.4.1.25 | BAE65_RS18895 | -
Maltodextrin phosphorylase (maltoheptaose) | maltoheptaose + phosphate <-> D-Glucose 1-phosphate + Maltohexaose | cytosol | 2.4.1.1 | BAE65_RS18900 or WP_000081909.1 | -
3 phospho D glyceroyl phosphate alpha D glucose 1 phosphate 6 phosphotransferase | 3-Phospho-D-glyceroyl phosphate + D-Glucose 1-phosphate <-> 3-Phospho-D-glycerate + Alpha-D-Glucose 1,6-bisphosphate | cytosol | - | BAE65_RS22040 | -
Maltodextrin phosphorylase (maltopentaose) | maltopentaose + phosphate <-> D-Glucose 1-phosphate + Maltotetraose | cytosol | 2.4.1.1 | WP_000081909.1 or BAE65_RS18900 | -
Maltodextrin phosphorylase (maltohexaose) | Maltohexaose + phosphate <-> D-Glucose 1-phosphate + maltopentaose | cytosol | 2.4.1.1 | BAE65_RS18900 or WP_000081909.1 | -
1,4-beta-D-Glucan glucohydrolase | cellobiose + H2O -> 2 D-glucose | cytosol | 3.2.1.21 | WP_000871517.1 | -
beta-glucoside kinase, cellobiose kinase | ATP + cellobiose -> 6-Phospho-beta-D-glucosyl-(1,4)-D-glucose + ADP + H+ | cytosol | - | BAE65_RS05580 or WP_001116554.1 | -
glycogen synthase (ADPGlc) | ADP alpha-D-glucoside(2-) -> ADP + Glycogen + H+ | cytosol | 2.4.1.21 | BAE65_RS18970 | -
glycogen phosphorylase | Glycogen + phosphate -> D-Glucose 1-phosphate | cytosol | - | (WP_000081909.1 or BAE65_RS18900) or (WP_000993449.1 or BAE65_RS18965) | -
Alpha-Glucosidase | H2O + Maltose -> 2 D-glucose | cytosol | 3.2.1.20 | WP_000695479.1 or BAE65_RS00895 or (WP_000649004.1 or BAE65_RS02450) | -
maltose-6-phosphate hydrolase | H2O + Maltose 6-phosphate -> D-Glucose 6-phosphate + D-glucose | cytosol | 3.2.1.122 | - | -
alpha,alpha-trehalose-phosphate synthase (UDP-forming) | D-Glucose 6-phosphate + UDPglucose -> H+ + alpha,alpha-Trehalose 6-phosphate + UDP | cytosol | 2.4.1.15 | BAE65_RS10465 | -
trehalose-6-phosphate hydrolase | H2O + alpha,alpha-Trehalose 6-phosphate -> D-Glucose 6-phosphate + D-glucose | cytosol | 3.2.1.93 | BAE65_RS23955 | -
trehalose-phosphatase | H2O + alpha,alpha-Trehalose 6-phosphate -> phosphate + Trehalose | cytosol | 3.1.3.12 | BAE65_RS10470 | -
Alpha, Alpha-Trehalase | H2O + Trehalose -> 2 D-glucose | cytosol | 3.2.1.28 | (WP_000841714.1 or BAE65_RS05950 or WP_000934203.1) or BAE65_RS19580 or (BAE65_RS08470 or WP_000945924.1) | -
maltose O-acetyltransferase | Acetyl-CoA + Maltose <-> Acetyl-maltose + CoA | cytosol | 2.3.1.79 | BAE65_RS01200 or WP_000102564.1 | -
UDPglucose Pyrophosphohydrolase | H2O + UDPglucose -> D-Glucose 1-phosphate + 2 H+ + UMP | cytosol | 3.6.1.45, 3.6.1.8, 3.6.1.9 | BAE65_RS01310 | -

Genes: BAE65_RS18895, WP_000871517.1, BAE65_RS05580, WP_001116554.1, BAE65_RS22040, WP_000081909.1, BAE65_RS18900, WP_000993449.1, BAE65_RS18965, BAE65_RS18970, WP_000695479.1, BAE65_RS00895, WP_000649004.1, BAE65_RS02450, BAE65_RS01200, WP_000102564.1, BAE65_RS06940, BAE65_RS03840, WP_001297200.1, BAE65_RS23955, BAE65_RS10470, BAE65_RS10465, WP_000841714.1, BAE65_RS05950, WP_000934203.1, BAE65_RS19580, BAE65_RS08470, WP_000945924.1, BAE65_RS01310

Subsystem: Starch and sucrose metabolism